1302.83 (emmamglass/PATHGENN): Metabolism of xenobiotics by cytochrome P450
Organism: Streptococcus gordonii
20 reactions and 5 genes.
The model file names no subsystems; reactions are grouped by the subsystem or pathway that their identifiers have in BiGG, VMH, KEGG or MetaCyc, so a group may be only a fragment of its pathway.
Gene identifiers with a prefix, such as sjp:SJA_C1, appear to be sequence matches in KEGG and can belong to other species.

1. glutathione-S-transferase (rxn16246_c), EC 2.5.1.18
   2,3-Epoxyaflatoxin B1 + GSH <-> Aflatoxin B1exo-8,9-epoxide-GSH  (cytosol)
   Genes: sjp:SJA_C1-19860 or sar:SAR0971

2. 1,1-Dichloroethylene-Epoxide:Glutathione S-(Chloroepoxyethyl)Transferase [2-(S-Glutathionyl)Acetyl-Chloride-Forming] (rxn04895_c), EC 2.5.1.18
   2,2-Dichlorooxirane + GSH <-> 2-(S-Glutathionyl)acetyl chloride + Cl- + H+  (cytosol)
   Genes: sjp:SJA_C1-19860 or sar:SAR0971

3. Trichloroethene:Glutathione S-(1,2-Dichlorovinyl)Transferase (rxn04903_c), EC 2.5.1.18
   TCE + GSH <-> DCVG + H+ + Cl-  (cytosol)
   Genes: sjp:SJA_C1-19860 or sar:SAR0971

4. 2-(S-Glutathionyl)Acetyl-Chloride:Glutathione 2-(S-Glutathionyl)Acetyltransferase (rxn07181_c), EC 2.5.1.18
   GSH + 2-(S-Glutathionyl)acetyl chloride <-> 2-(S-Glutathionyl)acetyl glutathione + H+ + Cl-  (cytosol)
   Genes: sjp:SJA_C1-19860 or sar:SAR0971

5. Chloroacetyl-Chloride:Glutathione S-Chloroacetyltransferase (rxn04896_c), EC 2.5.1.18
   Chloroacetyl chloride + GSH <-> S-(2-Chloroacetyl)glutathione + H+ + Cl-  (cytosol)
   Genes: sjp:SJA_C1-19860 or sar:SAR0971

6. 1-Nitro-5-Hydroxy-6-Glutathionyl-5,6-Dihydronaphthalene Glutathione-Lyase (Epoxide-Forming) (rxn04832_c), EC 2.5.1.18
   1-Nitronaphthalene-5,6-oxide + GSH <-> 1-Nitro-5-hydroxy-6-glutathionyl-5,6-dihydronaphthalene  (cytosol)
   Genes: sjp:SJA_C1-19860 or sar:SAR0971

7. 1-Nitro-7-Hydroxy-8-Glutathionyl-7,8-Dihydronaphthalene Glutathione-Lyase (Epoxide-Forming) (rxn04830_c), EC 2.5.1.18
   1-Nitronaphthalene-7,8-oxide + GSH <-> 1-Nitro-7-hydroxy-8-glutathionyl-7,8-dihydronaphthalene  (cytosol)
   Genes: sjp:SJA_C1-19860 or sar:SAR0971

8. 2,3-Dihydro-2-S-Glutathionyl-3-Hydroxy Bromobenzene Glutathione-Lyase (Epoxide-Forming) (rxn04873_c), EC 2.5.1.18
   Bromobenzene-2,3-oxide + GSH <-> 2,3-Dihydro-2-S-glutathionyl-3-hydroxy bromobenzene  (cytosol)
   Genes: sjp:SJA_C1-19860 or sar:SAR0971

9. 7,8-dihydro-7-hydroxy-8-S-glutathionyl-benzo[a]pyrene hydrolase (rxn15652_c), EC 2.5.1.18
   Benzo[a]pyrene-cis-7,8-dihydrodiol + GSH <-> 7,8-Dihydro-7-hydroxy-8-S-glutathionyl-benzo[a]pyrene + H2O  (cytosol)
   Genes: sjp:SJA_C1-19860 or sar:SAR0971

10. (1S)-Hydroxy-(2S)-Glutathionyl-1,2-Dihydronaphthalene Glutathione-Lyase (Epoxide-Forming) (rxn04811_c), EC 2.5.1.18
   (1S,2R)-Naphthalene epoxide + GSH <-> (1S)-Hydroxy-(2S)-glutathionyl-1,2-dihydronaphthalene  (cytosol)
   Genes: sjp:SJA_C1-19860 or sar:SAR0971

11. S-(2,2-Dichloro-1-Hydroxy)Ethyl-Glutathione 2,2-Dichloroacetaldehyde-Lyase (Glutathione-Forming) (rxn04894_c), EC 2.5.1.18
   2,2-Dichloroacetaldehyde + GSH <-> S-(2,2-Dichloro-1-hydroxy)ethyl glutathione  (cytosol)
   Genes: sjp:SJA_C1-19860 or sar:SAR0971

12. 4,5-Dihydro-4-Hydroxy-5-S-Glutathionyl-Benzo[A]Pyrene Glutathione-Lyase (Epoxide-Forming) (rxn04886_c), EC 2.5.1.18
   Benzo[a]pyrene-4,5-oxide + GSH <-> 4,5-Dihydro-4-hydroxy-5-S-glutathionyl-benzo[a]pyrene  (cytosol)
   Genes: sjp:SJA_C1-19860 or sar:SAR0971

13. 2-Bromoacetaldehyde:Glutathione S-(Formylmethyl)Transferase (rxn31883_c), EC 2.5.1.18
   2-Bromoacetaldehyde + GSH <-> HBr + S-(Formylmethyl)glutathione + H+  (cytosol)
   Genes: sjp:SJA_C1-19860 or sar:SAR0971

14. 1,2-Dibromoethane:Glutathione Ethylenetransferase (rxn32152_c), EC 2.5.1.18
   1,2-Dibromoethane + GSH <-> Glutathione episulfonium ion + H+ + 2 HBr  (cytosol)
   Genes: sjp:SJA_C1-19860 or sar:SAR0971

15. (1R)-Glutathionyl-(2R)-Hydroxy-1,2-Dihydronaphthalene Glutathione-Lyase (Epoxide-Forming) (rxn04810_c), EC 2.5.1.18
   GSH + (1S,2R)-Naphthalene epoxide <-> (1R)-Glutathionyl-(2R)-hydroxy-1,2-dihydronaphthalene  (cytosol)
   Genes: sjp:SJA_C1-19860 or sar:SAR0971

16. 3,4-Dihydro-3-Hydroxy-4-S-Glutathionyl Bromobenzene Glutathione-Lyase (Epoxide-Forming) (rxn04872_c), EC 2.5.1.18
   Bromobenzene-3,4-oxide + GSH <-> 3,4-Dihydro-3-hydroxy-4-S-glutathionyl bromobenzene  (cytosol)
   Genes: sjp:SJA_C1-19860 or sar:SAR0971

17. 1-Nitro-5-Glutathionyl-6-Hydroxy-5,6-Dihydronaphthalene Glutathione-Lyase (Epoxide-Forming) (rxn04833_c), EC 2.5.1.18
   GSH + 1-Nitronaphthalene-5,6-oxide <-> 1-Nitro-5-glutathionyl-6-hydroxy-5,6-dihydronaphthalene  (cytosol)
   Genes: sjp:SJA_C1-19860 or sar:SAR0971

18. (1R)-Hydroxy-(2R)-Glutathionyl-1,2-Dihydronaphthalene Glutathione-Lyase (Epoxide-Forming) (rxn04809_c), EC 2.5.1.18
   (1R,2S)-Naphthalene epoxide + GSH <-> (1R)-Hydroxy-(2R)-glutathionyl-1,2-dihydronaphthalene  (cytosol)
   Genes: sjp:SJA_C1-19860 or sar:SAR0971

19. 1-Nitro-7-Glutathionyl-8-Hydroxy-7,8-Dihydronaphthalene Glutathione-Lyase (Epoxide-Forming) (rxn04831_c), EC 2.5.1.18
   GSH + 1-Nitronaphthalene-7,8-oxide <-> 1-Nitro-7-glutathionyl-8-hydroxy-7,8-dihydronaphthalene  (cytosol)
   Genes: sjp:SJA_C1-19860 or sar:SAR0971

20. Trichloroethanol:NAD+ oxidoreductase (rxn32682_c), EC 1.1.1.1
   Chloral hydrate + NADH + H+ <-> Trichloroethanol + H2O + NAD  (cytosol)
   Genes: sgo:SGO_0565 or bxe:Bxe_B2357 or sgo:SGO_1774